AAA278I18_SEED_model (joshamilton/Hamilton_acI_2017): Glycerophospholipid metabolism
Organism: an organism or community that the file does not name
4 reactions and 2 genes.
The model file names no subsystems; reactions are grouped by the subsystem or pathway that their identifiers have in BiGG, VMH, KEGG or MetaCyc, so a group may be only a fragment of its pathway.

1. sn-Glycero-3-phosphoethanolamine glycerophosphohydrolase (rxn01073_c0), EC 3.1.4.2
   H2O + Glycerophosphoethanolamine => Aminoethanol + Glycerol-3-phosphate  (cytosol_0)
   Genes: AAA278I18_CDS_1403

2. sn-Glycerol-3-phosphate:NADP+ 2-oxidoreductase (rxn00612_c0), EC 1.1.1.261
   NADP + Glycerol-3-phosphate <=> H+ + Glycerone-phosphate + NADPH  (cytosol_0)
   Genes: AAA278I18_CDS_1580

3. sn-Glycerol-3-phosphate:NAD+ 2-oxidoreductase (rxn00611_c0), EC 1.1.1.8
   Glycerol-3-phosphate + NAD <=> H+ + NADH + Glycerone-phosphate  (cytosol_0)
   Genes: AAA278I18_CDS_1580

4. sn-Glycero-3-phosphocholine glycerophosphohydrolase (rxn00758_c0), EC 3.1.4.2
   Glycerophosphocholine + H2O => Glycerol-3-phosphate + Choline  (cytosol_0)
   Genes: AAA278I18_CDS_1403